GCA_029023865.1 (dienerlab/2026_strain_course): N10-formyl-tetrahydrofolate biosynthesis
Organism: an organism or community that the file does not name
15 reactions and 7 genes.

1. 5-Methyltetrahydrofolate:L-homocysteine S-methyltransferase, EC 2.1.1.13
   Homocysteine + 5-Methyltetrahydrofolate -> L-Methionine + Tetrahydrofolate  (cytosol)

2. 5,6,7,8-Tetrahydrofolate:NAD+ oxidoreductase, EC 1.5.1.3
   NAD + Tetrahydrofolate <-> H+ + NADH + Dihydrofolate  (cytosol)
   Genes: CP118969_1_1151 or CP118969_1_2158

3. 5,6,7,8-Tetrahydrofolate:NADP+ oxidoreductase, EC 1.5.1.3
   NADP + Tetrahydrofolate <-> H+ + NADPH + Dihydrofolate  (cytosol)
   Genes: CP118969_1_1151 or CP118969_1_2158

4. Dihydrofolate:NAD+ oxidoreductase, EC 1.5.1.3
   NAD + Dihydrofolate <-> H+ + NADH + Folate  (cytosol)
   Genes: CP118969_1_1151 or CP118969_1_2158

5. Dihydrofolate:NADP+ oxidoreductase, EC 1.5.1.3
   H+ + NADPH + Folate -> NADP + Dihydrofolate  (cytosol)
   Genes: CP118969_1_1151 or CP118969_1_2158

6. 5,6,7,8-tetrahydrofolate:NADP+ oxidoreductase, EC 1.5.1.3
   2 H+ + 2 NADPH + Folate -> 2 NADP + Tetrahydrofolate  (cytosol)
   Genes: CP118969_1_1151 or CP118969_1_2158

7. 5,10-Methylenetetrahydrofolate:glycine hydroxymethyltransferase, EC 2.1.2.1
   H2O + Glycine + 5-10-Methylenetetrahydrofolate <-> L-Serine + Tetrahydrofolate  (cytosol)
   Genes: CP118969_1_1907

8. 5,10-methylenetetrahydromethanopterin:glycine hydroxymethyltransferase, EC 2.1.2.1
   L-Serine + H4MPT -> H2O + Glycine + 5,10-Methylenetetrahydromethanopterin  (cytosol)
   Genes: CP118969_1_1907 Closed in the default model.

9. glycine synthase, EC 1.8.1.4
   NAD + Glycine + Tetrahydrofolate -> CO2 + NADH + NH3 + 5-10-Methylenetetrahydrofolate  (cytosol)
   Genes: CP118969_1_59

10. 5,10-methylenetetrahydrofolate:NADP+ oxidoreductase, EC 1.5.1.5
   NADP + 5-10-Methylenetetrahydrofolate <-> NADPH + 5-10-Methenyltetrahydrofolate  (cytosol)
   Genes: CP118969_1_1675

11. 5,10-Methenyltetrahydrofolate 5-hydrolase(decyclizing), EC 3.5.4.9
   H2O + 5-10-Methenyltetrahydrofolate <-> H+ + 10-Formyltetrahydrofolate  (cytosol)
   Genes: CP118969_1_1675

12. 5,10-Methylenetetrahydrofolate:dUMP C-methyltransferase, EC 2.1.1.45
   5-10-Methylenetetrahydrofolate + dUMP -> Dihydrofolate + dTMP  (cytosol)
   Genes: CP118969_1_886

13. TMDSf, EC 2.1.1.45
   5-10-Methylenetetrahydrofolate + dUMP + FMNH2 <-> H+ + FMN + Tetrahydrofolate + dTMP  (cytosol)
   Genes: CP118969_1_886

14. 5,6,7,8-Tetrahydrofolate:NAD+ oxidoreductase, EC 1.5.1.3
   2 H+ + 2 NADH + Folate -> 2 NAD + Tetrahydrofolate  (cytosol)
   Genes: CP118969_1_1151 or CP118969_1_2158

15. 5-methyltetrahydropteroyltri-L-glutamate:L-selenohomocysteine Se-methyltransferase, EC 2.1.1.14
   5-Methyltetrahydropteroyltri-L-glutamate + Selenohomocysteine <-> Tetrahydropteroyltri-L-glutamate + Selenomethionine  (cytosol)
   Genes: CP118969_1_1270